Sulfur cycle - Virgibacillus phasianinus
KEGG pathway vil01320
Organism: Virgibacillus phasianinus (Prokaryotes > Bacteria > Bacilli > Virgibacillus)
Projected from a reference pathway through KEGG orthologs, so not all of it need apply to this organism.
Class: Pathway map

## Assimilatory sulfate reduction, sulfate => H2S (module M00176, complete in this genome)
Step 1: Sulfate => Adenylyl sulfate. ATP + Sulfate <=> Diphosphate + Adenylyl sulfate (R00529, EC 2.7.7.4). Catalysed by sulfate adenylyltransferase: sat (CFK37_02080), sat (CFK37_08360).
Step 2: Adenylyl sulfate => 3'-Phosphoadenylyl sulfate. ATP + Adenylyl sulfate <=> ADP + 3'-Phosphoadenylyl sulfate (R00509, EC 2.7.1.25). Catalysed by adenylylsulfate kinase: cysC (CFK37_02090), cysC (CFK37_08375).
Step 3: 3'-Phosphoadenylyl sulfate => Sulfite. Thioredoxin + 3'-Phosphoadenylyl sulfate <=> Thioredoxin disulfide + Sulfite + Adenosine 3',5'-bisphosphate (R02021, EC 1.8.4.8). Catalysed by phosphoadenosine phosphosulfate reductase: CFK37_08350.
Step 4: Sulfite => Hydrogen sulfide. Hydrogen sulfide + 3 NADP+ + 3 H2O <=> Sulfite + 3 NADPH + 3 H+ (R00858, EC 1.8.1.2). Catalysed by sulfite reductase (NADPH) flavoprotein alpha-component: CFK37_08365; sulfite reductase (NADPH) hemoprotein beta-component: cysI (CFK37_08370).

## Further reactions
Hydrogen sulfide => L-Cysteine. O-Acetyl-L-serine + Hydrogen sulfide <=> L-Cysteine + Acetate (R00897, EC 2.5.1.47). Catalysed by cysteine synthase: cysK (CFK37_05720), cysK (CFK37_10120).

## Other genes on the map
CFK37_00115: Crp/Fnr family transcriptional regulator [K16937; EC 1.8.5.2]

## Modules complete in this genome
Cysteine biosynthesis, serine => cysteine (M00021)
Assimilatory sulfate reduction, sulfate => H2S (M00176)
